Listeria monocytogenes EGD-e SEED model (ModelSEED/ProjectNotebooks): Thiamin biosynthesis
Organism: Listeria monocytogenes EGD
6 reactions and 6 genes.

1. Thiamin hydrolase (rxn01537), EC 3.5.99.2
   H2O + Thiamin <=> H+ + Toxopyrimidine + 4-Methyl-5--2-hydroxyethyl-thiazole  (cytosol)
   Genes: peg.312

2. ATP:4-amino-5-hydroxymethyl-2-methylpyrimidine 5-phosphotransferase (rxn02484), EC 2.7.1.49
   ATP + Toxopyrimidine <=> ADP + 4-Amino-5-phosphomethyl-2-methylpyrimidine  (cytosol)
   Genes: peg.314 or peg.656

3. ATP:4-amino-2-methyl-5-phosphomethylpyrimidine phosphotransferase (rxn03108), EC 2.7.4.7
   ATP + 4-Amino-5-phosphomethyl-2-methylpyrimidine <=> ADP + 4-Amino-2-methyl-5-diphosphomethylpyrimidine  (cytosol)
   Genes: peg.314 or peg.656

4. 2-Methyl-4-amino-5-hydroxymethylpyrimidine-diphosphate:4-methyl-5- (rxn02305), EC 2.5.1.3
   H+ + 4-Methyl-5--2-phosphoethyl-thiazole + 4-Amino-2-methyl-5-diphosphomethylpyrimidine <=> PPi + Thiamine phosphate  (cytosol)
   Genes: peg.315

5. ATP:4-methyl-5-(2-hydroxyethyl)-thiazole 2-phosphotransferase (rxn03075), EC 2.7.1.50
   ATP + 4-Methyl-5--2-hydroxyethyl-thiazole <=> ADP + 4-Methyl-5--2-phosphoethyl-thiazole  (cytosol)
   Genes: peg.313

6. ATP:thiamin pyrophosphotransferase (rxn00440), EC 2.7.6.2
   ATP + Thiamin <=> AMP + TPP  (cytosol)
   Genes: peg.1809

Genes: peg.312, peg.1809, peg.315, peg.313, peg.314, peg.656